A KEGG organism pathway
Organism: Chryseobacterium sp. C-71 (Prokaryotes > Bacteria > Bacteroidota > Chryseobacterium)
Genes are placed on KEGG's reference pathway by orthology. The organism may not use every step.

[Reactions]
- Ammonia => L-Glutamine. ATP + L-Glutamate + Ammonia <=> ADP + Orthophosphate + L-Glutamine (R00253, EC 6.3.1.2). Catalysed by glutamine synthetase: LNP04_12175.
- L-Glutamate <=> Ammonia. L-Glutamate + NADP+ + H2O <=> 2-Oxoglutarate + Ammonia + NADPH + H+ (R00248, EC 1.4.1.4). Catalysed by glutamate dehydrogenase (NADP+): gdhA (LNP04_11890).
- CO2 => HCO3-. HCO3- + H+ <=> CO2 + H2O (R10092, EC 4.2.1.1). Catalysed by carbonic anhydrase: LNP04_12750, LNP04_12765.
- 2-Nitropropane => Nitrite. Ethylnitronate + Oxygen + Reduced FMN <=> Acetaldehyde + Nitrite + FMN + H2O (R00025, EC 1.13.12.16). Catalysed by nitronate monooxygenase: LNP04_04075.

This pathway is Nitrogen metabolism - Chryseobacterium sp. C-71.
KEGG pathway ctur00910
Class: Metabolism > Energy metabolism
